A KEGG organism pathway
Organism: Sphingobium indicum UT26S (Prokaryotes > Bacteria > Alphaproteobacteria > Sphingobium) (part 8 of 8)
The steps and any description are KEGG's general ones. This genome's genes are matched to them by orthology.

## Further reactions
  Glutathione disulfide <=> Glutathione. 2 Glutathione + ROOH <=> Glutathione disulfide + H2O + ROH (R12578, EC 1.11.1.27). Catalysed by glutaredoxin/glutathione-dependent peroxiredoxin: ahpC (SJA_C1-16860).
  Nitroalkane <=> Nitrite. Ethylnitronate + Oxygen + Reduced FMN <=> Acetaldehyde + Nitrite + FMN + H2O (R00025, EC 1.13.12.16). Catalysed by nitronate monooxygenase: SJA_C1-13950, SJA_C1-14030, SJA_C1-19380, SJA_C1-21850, SJA_C1-32700.
  Peptide <=> L-Proline. Peptide + H2O <=> L-Proline + Peptide (R00135, EC 3.4.11.5). Catalysed by proline iminopeptidase: pip (SJA_C1-07360).
  4-Carboxy-4-hydroxy-2-oxoadipate <=> Oxaloacetate. 4-Carboxy-4-hydroxy-2-oxoadipate <=> Oxaloacetate + Pyruvate (R00350, EC 4.1.3.17). Catalysed by 4-hydroxy-4-methyl-2-oxoglutarate aldolase: SJA_C1-02160, SJA_C1-02330.
  4-Hydroxy-2-oxoglutarate <=> Glyoxylate. 4-Hydroxy-2-oxoglutarate <=> Pyruvate + Glyoxylate (R00470, EC 4.1.3.42). Catalysed by 2-dehydro-3-deoxyphosphogluconate aldolase / (4S)-4-hydroxy-2-oxoglutarate aldolase: eda.
  L-Asparagine <=> L-Aspartate. L-Asparagine + H2O <=> L-Aspartate + Ammonia (R00485, EC 3.5.1.1). Catalysed by L-asparaginase: SJA_C1-25670.
  L-Asparagine <=> L-Aspartate. ATP + L-Aspartate + L-Glutamine + H2O <=> AMP + Diphosphate + L-Asparagine + L-Glutamate (R00578, EC 6.3.5.4). Catalysed by asparagine synthase (glutamine-hydrolysing): asnB (SJA_C1-15100), SJA_C1-30030, SJA_P1-00940.
  ITP <=> IMP. ITP + H2O <=> IMP + Diphosphate (R00720, EC 3.6.1.66). Catalysed by XTP/dITP diphosphohydrolase: ham1; nucleoside triphosphate diphosphatase: mazG.
  ITP <=> IDP. ATP + IDP <=> ADP + ITP (R00722, EC 2.7.4.6). Catalysed by nucleoside-diphosphate kinase: ndk.
  Ethanol <=> Acetaldehyde. Ethanol + NAD+ <=> Acetaldehyde + NADH + H+ (R00754, EC 1.1.1.1). Catalysed by alcohol dehydrogenase: adh; S-(hydroxymethyl)glutathione dehydrogenase / alcohol dehydrogenase: adh, SJA_P1-01350; alcohol dehydrogenase, propanol-preferring: adh.
  ADP-ribose <=> D-Ribose 5-phosphate. ADP-ribose + H2O <=> AMP + D-Ribose 5-phosphate (R01054, EC 3.6.1.13, 3.6.1.-). Catalysed by ADP-ribose diphosphatase: SJA_C1-10360.
  Butanal <=> Butanoyl-CoA. Butanal + CoA + NAD+ <=> Butanoyl-CoA + NADH + H+ (R01172, EC 1.2.1.10, 1.2.1.87). Catalysed by acetaldehyde dehydrogenase: mhpF.
  Acyl-[acyl-carrier protein] <=> trans-2,3-Dehydroacyl-[acyl-carrier protein]. Acyl-[acyl-carrier protein] + NADP+ <=> trans-2,3-Dehydroacyl-[acyl-carrier protein] + NADPH + H+ (R01404, EC 1.3.1.10). Catalysed by enoyl-[acyl-carrier protein] reductase I: fabI.
  1,4-beta-D-Xylan <=> D-Xylose. D-Xylose + 1,4-beta-D-Xylan <=> 1,4-beta-D-Xylan + H2O (R01433, EC 3.2.1.37). Catalysed by xylan 1,4-beta-xylosidase: xynB (SJA_C2-02360), xynB (SJA_C2-02380).
  D-Xylose <=> D-Xylonolactone. D-Xylose + NAD+ <=> D-Xylonolactone + NADH + H+ (R01429, EC 1.1.1.175). Catalysed by D-xylose 1-dehydrogenase: SJA_C1-12870.
  D-Xylonolactone <=> D-Xylonate. D-Xylonolactone + H2O <=> D-Xylonate (R02427, EC 3.1.1.110). Catalysed by xylono-1,5-lactonase: SJA_C1-12860.
  D-Xylonate <=> 2-Dehydro-3-deoxy-D-xylonate. D-Xylonate <=> 2-Dehydro-3-deoxy-D-xylonate + H2O (R02429, EC 4.2.1.82). Catalysed by xylonate dehydratase: SJA_C1-05980.
  Cob(I)alamin <=> Cobamide coenzyme. ATP + Cob(I)alamin <=> Triphosphate + Cobamide coenzyme (R01492, EC 2.5.1.17). Catalysed by cob(I)alamin adenosyltransferase: SJA_C1-07930; cob(I)alamin adenosyltransferase: cobO.
  Deoxycytidine <=> dCMP. dCMP + H2O <=> Deoxycytidine + Orthophosphate (R01664, EC 3.1.3.5). Catalysed by 5'/3'-nucleotidase: surE.
  Pyridoxal <=> Pyridoxamine. Pyridoxamine + H2O + Oxygen <=> Pyridoxal + Ammonia + Hydrogen peroxide (R01710, EC 1.4.3.5). Catalysed by pyridoxamine 5'-phosphate oxidase: pdxH.
  Pyridoxal <=> Pyridoxine. Pyridoxine + Oxygen <=> Pyridoxal + Hydrogen peroxide (R01711, EC 1.4.3.5). Catalysed by pyridoxamine 5'-phosphate oxidase: pdxH.
  (R)-S-Lactoylglutathione <=> (R)-Lactate. (R)-S-Lactoylglutathione + H2O <=> Glutathione + (R)-Lactate (R01736, EC 3.1.2.6). Catalysed by hydroxyacylglutathione hydrolase: gloB (SJA_C1-03280), SJA_C1-32350.
  O-Acetyl-L-homoserine <=> L-Homoserine. Acetyl-CoA + L-Homoserine <=> CoA + O-Acetyl-L-homoserine (R01776, EC 2.3.1.31). Catalysed by homoserine O-acetyltransferase/O-succinyltransferase: metX; homoserine O-succinyltransferase/O-acetyltransferase: metA.
  Imidazole-4-acetaldehyde <=> Imidazole-4-acetate. Imidazole-4-acetaldehyde + NAD+ + H2O <=> Imidazole-4-acetate + NADH + H+ (R04065, EC 1.2.1.3). Catalysed by aldehyde dehydrogenase (NAD+): SJA_C1-18760.
  N-Methylhistamine <=> Methylimidazole acetaldehyde. N-Methylhistamine + H2O + Oxygen <=> Methylimidazole acetaldehyde + Ammonia + Hydrogen peroxide (R04674, EC 1.4.3.4). Catalysed by monoamine oxidase: SJA_C2-01830.
  Mannitol <=> D-Mannitol 1-phosphate. D-Mannitol 1-phosphate + H2O <=> Mannitol + Orthophosphate (R02167, EC 3.1.3.22). Catalysed by mannitol-1-/sugar-/sorbitol-6-phosphatase: SJA_C2-00870.
  Nicotinamide-beta-riboside <=> Nicotinamide D-ribonucleotide. Nicotinamide D-ribonucleotide + H2O <=> Nicotinamide-beta-riboside + Orthophosphate (R02323, EC 3.1.3.5). Catalysed by 5'/3'-nucleotidase: surE.
  Nicotinamide D-ribonucleotide <=> NAD+. NAD+ + H2O <=> AMP + Nicotinamide D-ribonucleotide (R00103, EC 3.6.1.22, 3.6.1.9). Catalysed by NAD+ diphosphatase: nudC; nucleoside triphosphate diphosphatase: mazG.
  Nicotinamide D-ribonucleotide <=> NAD+. ATP + Nicotinamide D-ribonucleotide <=> Diphosphate + NAD+ (R00137, EC 2.7.7.18). Catalysed by nicotinate-nucleotide adenylyltransferase: nadD.
  Nicotinamide D-ribonucleotide <=> Nicotinate D-ribonucleotide. Nicotinamide D-ribonucleotide + H2O <=> Nicotinate D-ribonucleotide + Ammonia (R02322, EC 3.5.1.42). Catalysed by nicotinamide-nucleotide amidase: cinA (SJA_C1-10990), cinA (SJA_C1-16770).
  Deoxycytidine <=> Deoxyuridine. Deoxycytidine + H2O <=> Deoxyuridine + Ammonia (R02485, EC 3.5.4.5). Catalysed by cytidine deaminase: cdd.
  Deoxyuridine <=> dUMP. ATP + Deoxyuridine <=> ADP + dUMP (R02099, EC 2.7.1.21). Catalysed by thymidine kinase: tdk.
  Deoxyuridine <=> dUMP. dUMP + H2O <=> Deoxyuridine + Orthophosphate (R02102, EC 3.1.3.5). Catalysed by 5'/3'-nucleotidase: surE.
  Deoxyuridine <=> Uracil. Deoxyuridine + Orthophosphate <=> Uracil + 2-Deoxy-D-ribose 1-phosphate (R02484, EC 2.4.2.4). Catalysed by thymidine phosphorylase: SJA_C1-04780, SJA_C1-25920.
  (R)-S-Lactoylglutathione <=> Methylglyoxal. (R)-S-Lactoylglutathione <=> Glutathione + Methylglyoxal (R02530, EC 4.4.1.5). Catalysed by lactoylglutathione lyase: gloA (SJA_C1-03290).
  beta-D-Fructose 6-phosphate <=> alpha-D-Glucose 6-phosphate. alpha-D-Glucose 6-phosphate <=> beta-D-Fructose 6-phosphate (R02740, EC 5.3.1.9). Catalysed by glucose-6-phosphate isomerase: pgi.
  3-Oxoacyl-[acyl-carrier protein] <=> (3R)-3-Hydroxyacyl-[acyl-carrier protein]. (3R)-3-Hydroxyacyl-[acyl-carrier protein] + NADP+ <=> 3-Oxoacyl-[acyl-carrier protein] + NADPH + H+ (R02767, EC 1.1.1.100). Catalysed by 3-oxoacyl-[acyl-carrier protein] reductase: SJA_C1-11920, fabG, SJA_C1-26960, SJA_C1-26970, SJA_C2-03730.
  (3R)-3-Hydroxyacyl-[acyl-carrier protein] <=> trans-2,3-Dehydroacyl-[acyl-carrier protein]. (3R)-3-Hydroxyacyl-[acyl-carrier protein] <=> trans-2,3-Dehydroacyl-[acyl-carrier protein] + H2O (R10208, EC 4.2.1.59). Catalysed by 3-hydroxyacyl-[acyl-carrier-protein] dehydratase: fabZ.
  UDP-N-acetylmuramoyl-L-alanine <=> UDP-N-acetylmuramoyl-L-alanyl-D-glutamate. ATP + UDP-N-acetylmuramoyl-L-alanine + D-Glutamate <=> ADP + Orthophosphate + UDP-N-acetylmuramoyl-L-alanyl-D-glutamate (R02783, EC 6.3.2.9). Catalysed by UDP-N-acetylmuramoylalanine--D-glutamate ligase: murD (SJA_C1-27950).
  UDP-N-acetylmuramoyl-L-alanyl-gamma-D-glutamyl-L-lysine <=> UDPMurNAc(oyl-L-Ala-D-gamma-Glu-L-Lys-D-Ala-D-Ala). ATP + UDP-N-acetylmuramoyl-L-alanyl-gamma-D-glutamyl-L-lysine + D-Alanyl-D-alanine <=> ADP + Orthophosphate + UDPMurNAc(oyl-L-Ala-D-gamma-Glu-L-Lys-D-Ala-D-Ala) (R04573, EC 6.3.2.10). Catalysed by UDP-N-acetylmuramoyl-tripeptide--D-alanyl-D-alanine ligase: murF.
  UDPMurNAc(oyl-L-Ala-D-gamma-Glu-L-Lys-D-Ala-D-Ala) <=> MurAc(oyl-L-Ala-D-gamma-Glu-L-Lys-D-Ala-D-Ala)-diphospho-undecaprenol. UDPMurNAc(oyl-L-Ala-D-gamma-Glu-L-Lys-D-Ala-D-Ala) + di-trans,poly-cis-Undecaprenyl phosphate <=> UMP + MurAc(oyl-L-Ala-D-gamma-Glu-L-Lys-D-Ala-D-Ala)-diphospho-undecaprenol (R05629, EC 2.7.8.13). Catalysed by phospho-N-acetylmuramoyl-pentapeptide-transferase: mraY.
  MurAc(oyl-L-Ala-D-gamma-Glu-L-Lys-D-Ala-D-Ala)-diphospho-undecaprenol <=> Undecaprenyl-diphospho-N-acetylmuramoyl-(N-acetylglucosamine)-L-alanyl-gamma-D-glutamyl-L-lysyl-D-alanyl-D-alanine. MurAc(oyl-L-Ala-D-gamma-Glu-L-Lys-D-Ala-D-Ala)-diphospho-undecaprenol + UDP-N-acetyl-alpha-D-glucosamine <=> Undecaprenyl-diphospho-N-acetylmuramoyl-(N-acetylglucosamine)-L-alanyl-gamma-D-glutamyl-L-lysyl-D-alanyl-D-alanine + UDP (R05662, EC 2.4.1.227). Catalysed by UDP-N-acetylglucosamine--N-acetylmuramyl-(pentapeptide) pyrophosphoryl-undecaprenol N-acetylglucosamine transferase: murG.
  XTP <=> Xanthosine 5'-phosphate. XTP + H2O <=> Xanthosine 5'-phosphate + Diphosphate (R02720, EC 3.6.1.66). Catalysed by XTP/dITP diphosphohydrolase: ham1.
  5-Hydroxyindoleacetaldehyde <=> Serotonin. Serotonin + H2O + Oxygen <=> 5-Hydroxyindoleacetaldehyde + Ammonia + Hydrogen peroxide (R02908, EC 1.4.3.4). Catalysed by monoamine oxidase: SJA_C2-01830.
  Pantetheine <=> Pantetheine 4'-phosphate. ATP + Pantetheine <=> ADP + Pantetheine 4'-phosphate (R02971, EC 2.7.1.33). Catalysed by type III pantothenate kinase: baf.
  Vinylacetyl-CoA <=> Crotonoyl-CoA (R03031, EC 5.3.3.3). Catalysed by 4-hydroxybutyryl-CoA dehydratase / vinylacetyl-CoA-Delta-isomerase: SJA_C2-03820.
  UDP-N-acetylmuramoyl-L-alanine <=> UDP-N-acetylmuramate. ATP + UDP-N-acetylmuramate + L-Alanine <=> ADP + Orthophosphate + UDP-N-acetylmuramoyl-L-alanine (R03193, EC 6.3.2.8). Catalysed by UDP-N-acetylmuramate--alanine ligase: murC (SJA_C1-27910).
  4-Trimethylammoniobutanal <=> 4-Trimethylammoniobutanoate. 4-Trimethylammoniobutanal + NAD+ + H2O <=> 4-Trimethylammoniobutanoate + NADH + H+ (R03283, EC 1.2.1.3). Catalysed by aldehyde dehydrogenase (NAD+): SJA_C1-18760.
  2-Carboxy-2,5-dihydro-5-oxofuran-2-acetate <=> 2-Oxo-2,3-dihydrofuran-5-acetate. 2-Carboxy-2,5-dihydro-5-oxofuran-2-acetate <=> 2-Oxo-2,3-dihydrofuran-5-acetate + CO2 (R03470, EC 4.1.1.44). Catalysed by 4-carboxymuconolactone decarboxylase: SJA_C1-02280, SJA_C1-03870.
  3'-AMP <=> Adenosine. 3'-AMP + H2O <=> Adenosine + Orthophosphate (R01562, EC 3.1.3.6). Catalysed by 5'/3'-nucleotidase: surE.
  3'-UMP <=> Uridine. 3'-UMP + H2O <=> Uridine + Orthophosphate (R01877, EC 3.1.3.6). Catalysed by 5'/3'-nucleotidase: surE.
  Carbamate <=> Carbamoyl phosphate. ATP + Carbamate <=> ADP + Carbamoyl phosphate (R01395, EC 6.3.5.5). Catalysed by carbamoyl-phosphate synthase large subunit: carB, SJA_C1-34700; carbamoyl-phosphate synthase small subunit: carA.
  D-Allose 6-phosphate <=> D-Allulose 6-phosphate (R09030, EC 5.3.1.6). Catalysed by ribose 5-phosphate isomerase B: rpiB.
  L-Selenocysteine <=> L-Alanine + Hydrogen selenide. L-Selenocysteine + Reduced acceptor <=> Hydrogen selenide + L-Alanine + Acceptor (R03599, EC 4.4.1.16). Catalysed by cysteine desulfurase / selenocysteine lyase: SJA_C1-33940.
  Aminoacetone <=> Methylglyoxal. Aminoacetone + H2O + Oxygen <=> Methylglyoxal + Ammonia + Hydrogen peroxide (R02529, EC 1.4.3.4). Catalysed by monoamine oxidase: SJA_C2-01830.
  Phylloquinone <=> Phylloquinol. Phylloquinone + NADH + H+ <=> Phylloquinol + NAD+ (R03816, EC 1.6.5.2). Catalysed by NAD(P)H dehydrogenase (quinone): SJA_C1-25910; NAD(P)H dehydrogenase (quinone): wrbA.
  Glutaminyl-tRNA <=> L-Glutamyl-tRNA(Gln). Glutaminyl-tRNA + L-Glutamate + Orthophosphate + ADP <=> L-Glutamyl-tRNA(Gln) + L-Glutamine + ATP + H2O (R03905, EC 6.3.5.7). Catalysed by aspartyl-tRNA(Asn)/glutamyl-tRNA(Gln) amidotransferase subunit A: gatA (SJA_C1-22090); aspartyl-tRNA(Asn)/glutamyl-tRNA(Gln) amidotransferase subunit B: gatB (SJA_C1-22060); aspartyl-tRNA(Asn)/glutamyl-tRNA(Gln) amidotransferase subunit C: gatC (SJA_C1-22100).
  3'-CMP <=> Cytidine. 3'-CMP + H2O <=> Cytidine + Orthophosphate (R02370, EC 3.1.3.6). Catalysed by 5'/3'-nucleotidase: surE.
  3-Hydroxyisovaleryl-CoA <=> 3-Methylcrotonyl-CoA. 3-Hydroxyisovaleryl-CoA <=> 3-Methylcrotonyl-CoA + H2O (R04137, EC 4.2.1.17). Catalysed by enoyl-CoA hydratase: paaG; 3-hydroxyacyl-CoA dehydrogenase / enoyl-CoA hydratase / 3-hydroxybutyryl-CoA epimerase: fadB.
  alpha-D-Galactosyl-(1->4)-beta-D-galactosyl-(1->4)-beta-D-glucosyl-(1<->1)-ceramide <=> Lactosylceramide. alpha-D-Galactosyl-(1->4)-beta-D-galactosyl-(1->4)-beta-D-glucosyl-(1<->1)-ceramide + H2O <=> D-Galactose + Lactosylceramide (R03618, EC 3.2.1.22). Catalysed by alpha-galactosidase: galA.
  (2S,3S)-3-Hydroxy-2-methylbutanoyl-CoA <=> 2-Methylacetoacetyl-CoA. (2S,3S)-3-Hydroxy-2-methylbutanoyl-CoA + NAD+ <=> 2-Methylacetoacetyl-CoA + NADH + H+ (R04203, EC 1.1.1.35). Catalysed by 3-hydroxyacyl-CoA dehydrogenase / enoyl-CoA hydratase / 3-hydroxybutyryl-CoA epimerase: fadB.
  (2S,3S)-3-Hydroxy-2-methylbutanoyl-CoA <=> 2-Methylbut-2-enoyl-CoA. (2S,3S)-3-Hydroxy-2-methylbutanoyl-CoA <=> 2-Methylbut-2-enoyl-CoA + H2O (R04204, EC 4.2.1.17). Catalysed by enoyl-CoA hydratase: paaG; 3-hydroxyacyl-CoA dehydrogenase / enoyl-CoA hydratase / 3-hydroxybutyryl-CoA epimerase: fadB.
  2-Methylbut-2-enoyl-CoA <=> (S)-2-Methylbutanoyl-CoA. (S)-2-Methylbutanoyl-CoA + Acceptor <=> 2-Methylbut-2-enoyl-CoA + Reduced acceptor (R03172, EC 1.3.8.7). Catalysed by acyl-CoA dehydrogenase: SJA_C1-02610, SJA_C1-03890, SJA_C1-13970, acd, SJA_C1-26950, SJA_C2-04060.
  4-Hydroxyphenylethanol <=> 4-Hydroxyphenylacetaldehyde. 4-Hydroxyphenylethanol + NAD+ <=> 4-Hydroxyphenylacetaldehyde + NADH + H+ (R04304, EC 1.1.1.90). Catalysed by aryl-alcohol dehydrogenase: SJA_C1-13920, SJA_C2-04960.
  4-Carboxy-4-hydroxy-2-oxoadipate <=> (1E)-4-Oxobut-1-ene-1,2,4-tricarboxylate. 4-Carboxy-4-hydroxy-2-oxoadipate <=> (1E)-4-Oxobut-1-ene-1,2,4-tricarboxylate + H2O (R04478, EC 4.2.1.83). Catalysed by 4-oxalmesaconate hydratase: SJA_C1-02210.
  Phenylpropanoate <=> cis-3-(Carboxy-ethyl)-3,5-cyclo-hexadiene-1,2-diol. Phenylpropanoate + Oxygen + NADH + H+ <=> cis-3-(Carboxy-ethyl)-3,5-cyclo-hexadiene-1,2-diol + NAD+ (R06782, EC 1.14.12.19). Catalysed by 3-phenylpropionate/trans-cinnamate dioxygenase ferredoxin reductase component: andAa, SJA_C1-26560; 3-phenylpropionate/trans-cinnamate dioxygenase ferredoxin component: andAb.
  5-Hydroxyindoleacetaldehyde <=> 5-Hydroxyindoleacetate. 5-Hydroxyindoleacetaldehyde + NAD+ + H2O <=> 5-Hydroxyindoleacetate + H+ + NADH (R04903, EC 1.2.1.3). Catalysed by aldehyde dehydrogenase (NAD+): SJA_C1-18760.
  5-Hydroxykynurenamine <=> 4,6-Dihydroxyquinoline. 5-Hydroxykynurenamine + H2O + Oxygen <=> 4,6-Dihydroxyquinoline + Ammonia + Hydrogen peroxide + H2O (R04908, EC 1.4.3.4). Catalysed by monoamine oxidase: SJA_C2-01830.
  L-Selenocystathionine <=> Selenohomocysteine. L-Selenocystathionine + H2O <=> Selenohomocysteine + Ammonia + Pyruvate (R04941, EC 4.4.1.13). Catalysed by cysteine-S-conjugate beta-lyase: metC.
  Selenohomocysteine <=> L-Selenomethionine. Selenohomocysteine + 5-Methyltetrahydropteroyltri-L-glutamate <=> L-Selenomethionine + Tetrahydropteroyltri-L-glutamate (R09365, EC 2.1.1.13). Catalysed by 5-methyltetrahydrofolate--homocysteine methyltransferase: metH, SJA_C1-29150.
  L-Selenomethionine <=> Methaneselenol. L-Selenomethionine + H2O <=> Methaneselenol + Ammonia + 2-Oxobutanoate (R04770, EC 4.4.1.11). Catalysed by methionine-gamma-lyase: SJA_C1-00180.
  L-Selenomethionine <=> Selenomethionyl-tRNA(Met). ATP + L-Selenomethionine + tRNA(Met) <=> AMP + Diphosphate + Selenomethionyl-tRNA(Met) (R04773, EC 6.1.1.10). Catalysed by methionyl-tRNA synthetase: metG (SJA_C1-16620).
  Guanosine 3'-phosphate <=> Guanosine. Guanosine 3'-phosphate + H2O <=> Guanosine + Orthophosphate (R02148, EC 3.1.3.6). Catalysed by 5'/3'-nucleotidase: surE.
  Ethanol <=> Acetaldehyde. Ethanol + 2 Ferricytochrome c <=> 2 Ferrocytochrome c + Acetaldehyde + 2 H+ (R05198, EC 1.1.2.8). Catalysed by alcohol dehydrogenase (cytochrome c): SJA_C2-05730.
  trans-3-Chloroacrylic acid <=> trans-3-Chloroallyl aldehyde. trans-3-Chloroallyl aldehyde + H2O <=> trans-3-Chloroacrylic acid + 2 H+ (R05237, EC 1.2.1.3). Catalysed by aldehyde dehydrogenase (NAD+): SJA_C1-18760.
  trans-3-Chloroallyl aldehyde <=> trans-3-Chloro-2-propene-1-ol. trans-3-Chloro-2-propene-1-ol + NAD+ <=> trans-3-Chloroallyl aldehyde + NADH + H+ (R05233, EC 1.1.1.1). Catalysed by alcohol dehydrogenase: adh; S-(hydroxymethyl)glutathione dehydrogenase / alcohol dehydrogenase: adh, SJA_P1-01350; alcohol dehydrogenase, propanol-preferring: adh.
  trans-3-Chloro-2-propene-1-ol <=> trans-1,3-Dichloropropene. trans-1,3-Dichloropropene + H2O <=> trans-3-Chloro-2-propene-1-ol + Hydrochloric acid (R05367, EC 3.8.1.5). Catalysed by haloalkane dehalogenase: linB (SJA_C1-19590).
  cis-3-Chloroacrylic acid <=> cis-3-Chloroallyl aldehyde. cis-3-Chloroallyl aldehyde + H2O <=> cis-3-Chloroacrylic acid + 2 H+ (R05238, EC 1.2.1.3). Catalysed by aldehyde dehydrogenase (NAD+): SJA_C1-18760.
  cis-3-Chloroallyl aldehyde <=> cis-3-Chloro-2-propene-1-ol. cis-3-Chloro-2-propene-1-ol + NAD+ <=> cis-3-Chloroallyl aldehyde + NADH + H+ (R05234, EC 1.1.1.1). Catalysed by alcohol dehydrogenase: adh; S-(hydroxymethyl)glutathione dehydrogenase / alcohol dehydrogenase: adh, SJA_P1-01350; alcohol dehydrogenase, propanol-preferring: adh.
  cis-3-Chloro-2-propene-1-ol <=> cis-1,3-Dichloropropene. cis-1,3-Dichloropropene + H2O <=> cis-3-Chloro-2-propene-1-ol + Hydrochloric acid (R05368, EC 3.8.1.5). Catalysed by haloalkane dehalogenase: linB.
  2,5-Dichloro-2,5-cyclohexadiene-1,4-diol <=> 2,5-Dichlorohydroquinone. 2,5-Dichloro-2,5-cyclohexadiene-1,4-diol + NAD+ <=> 2,5-Dichlorohydroquinone + NADH + H+ (R05243, EC 1.3.1.-). Catalysed by 2,5-dichloro-2,5-cyclohexadiene-1,4-diol dehydrogenase 1: linC (SJA_C1-05590); 2,5-dichloro-2,5-cyclohexadiene-1,4-diol dehydrogenase 2: linX (SJA_C1-18580).
  Chloroacetic acid <=> Chloroacetaldehyde. Chloroacetaldehyde + NAD+ + H2O <=> Chloroacetic acid + NADH + H+ (R05286, EC 1.2.1.3). Catalysed by aldehyde dehydrogenase (NAD+): SJA_C1-18760.
  Chloroacetaldehyde <=> 2-Chloroethanol. 2-Chloroethanol + 2 Ferricytochrome c <=> Chloroacetaldehyde + 2 Ferrocytochrome c + 2 H+ (R05285, EC 1.1.2.8). Catalysed by alcohol dehydrogenase (cytochrome c): SJA_C2-05730.
  2-Chloroethanol <=> 1,2-Dichloroethane. 1,2-Dichloroethane + H2O <=> 2-Chloroethanol + Hydrochloric acid (R05284, EC 3.8.1.5). Catalysed by haloalkane dehalogenase: linB.
  Chloroacetic acid <=> Glycolate. Chloroacetic acid + H2O <=> Glycolate + Hydrochloric acid (R05287, EC 3.8.1.2). Catalysed by 2-haloacid dehalogenase: SJA_C1-33510.
  2,6-Dichlorohydroquinone <=> 2-Chloromaleylacetate. 2,6-Dichlorohydroquinone + Oxygen + H2O <=> 2-Chloromaleylacetate + Hydrochloric acid (R05408, EC 1.13.11.-). Catalysed by 2,6-dichloro-p-hydroquinone 1,2-dioxygenase: linEb (SJA_C2-04850).
  2-Chloromaleylacetate <=> 2-Maleylacetate. 2-Chloromaleylacetate + NADH <=> 2-Maleylacetate + NAD+ + Cl- (R05355, EC 1.3.1.32). Catalysed by maleylacetate reductase: linF.
  3,6-Dichlorocatechol <=> 2,5-Dichloro-cis,cis-muconate. 3,6-Dichlorocatechol + Oxygen <=> 2,5-Dichloro-cis,cis-muconate (R05409, EC 1.13.11.-). Catalysed by chlorocatechol 1,2-dioxygenase: tfdC.
  2,5-Dichloro-cis,cis-muconate <=> trans-2-Chloro-4-carboxymethylenebut-2-en-1,4-olide. trans-2-Chloro-4-carboxymethylenebut-2-en-1,4-olide + Hydrochloric acid <=> 2,5-Dichloro-cis,cis-muconate (R05392, EC 5.5.1.7). Catalysed by chloromuconate cycloisomerase: tfdD.
  cis-2-Chloro-4-carboxymethylenebut-2-en-1,4-olide <=> 2-Chloromaleylacetate. cis-2-Chloro-4-carboxymethylenebut-2-en-1,4-olide + H2O <=> 2-Chloromaleylacetate (R05511, EC 3.1.1.45). Catalysed by carboxymethylenebutenolidase: SJA_C1-00320, SJA_C1-07740, tfdE.
  4-Chlorophenol <=> 4-Chlorocatechol. 4-Chlorophenol + Oxygen + NADPH + H+ <=> 4-Chlorocatechol + NADP+ + H2O (R05441, EC 1.14.13.20). Catalysed by 2,4-dichlorophenol 6-monooxygenase: tfdB (SJA_C1-21170).
  4-Chlorocatechol <=> 5-Chloro-2-hydroxymuconic semialdehyde. 4-Chlorocatechol + Oxygen <=> 5-Chloro-2-hydroxymuconic semialdehyde (R05406, EC 1.13.11.2). Catalysed by catechol 2,3-dioxygenase: xylE.
  Cobalt-precorrin 3 <=> Cobalt-precorrin 4. Cobalt-precorrin 3 + S-Adenosyl-L-methionine <=> Cobalt-precorrin 4 + S-Adenosyl-L-homocysteine (R05809, EC 2.1.1.131). Catalysed by precorrin-3B C17-methyltransferase / cobalt-factor III methyltransferase: cobJ.
  L-Allothreonine <=> Glycine. L-Allothreonine <=> Glycine + Acetaldehyde (R06171, EC 4.1.2.48). Catalysed by threonine aldolase: ltaA.
  4'-Hydroxyacetophenone <=> 4-Hydroxyphenyl acetate. 4'-Hydroxyacetophenone + NADPH + H+ + Oxygen <=> 4-Hydroxyphenyl acetate + NADP+ + H2O (R06892, EC 1.14.13.84). Catalysed by 4-hydroxyacetophenone monooxygenase: SJA_C2-05090.
  4-Fluorocatechol <=> 3-Fluoro-cis,cis-muconate. 4-Fluorocatechol + Oxygen <=> 3-Fluoro-cis,cis-muconate (R08115, EC 1.13.11.1). Catalysed by catechol 1,2-dioxygenase: catA_pcaH.
  3-Fluoro-cis,cis-muconate <=> 4-Fluoromuconolactone (R08116, EC 5.5.1.1). Catalysed by muconate cycloisomerase: catB.
  4-Fluoromuconolactone <=> 2-Maleylacetate. 4-Fluoromuconolactone + H2O <=> 2-Maleylacetate + Hydrofluoric acid (R08121, EC 3.1.1.45). Catalysed by carboxymethylenebutenolidase: SJA_C1-00320, SJA_C1-07740, tfdE.
  Linamarin <=> Acetone cyanohydrin. Linamarin + H2O <=> Acetone cyanohydrin + beta-D-Glucose (R10040, EC 3.2.1.21). Catalysed by beta-glucosidase: bglX, SJA_C2-02260, SJA_C2-02500.
  (S)-2-Aminobutanoate <=> 2-Oxobutanoate. (S)-2-Aminobutanoate + 2-Oxoglutarate <=> 2-Oxobutanoate + L-Glutamate (R10991, EC 2.6.1.42). Catalysed by branched-chain amino acid aminotransferase: ilvE.
  (S)-2-Aminobutanoate <=> gamma-L-Glutamyl-L-2-aminobutyrate. ATP + L-Glutamate + (S)-2-Aminobutanoate <=> ADP + Orthophosphate + gamma-L-Glutamyl-L-2-aminobutyrate (R10993, EC 6.3.2.2). Catalysed by glutamate---cysteine ligase: SJA_C1-00950.
  gamma-L-Glutamyl-L-2-aminobutyrate <=> Ophthalmate. ATP + gamma-L-Glutamyl-L-2-aminobutyrate + Glycine <=> ADP + Orthophosphate + Ophthalmate (R10994, EC 6.3.2.3). Catalysed by glutathione synthase: gshB.
  H. pylori KDO2-lipid IVA <=> Stearoyl-KDO2-lipid IVA. Octadecanoyl-[acyl-carrier protein] + H. pylori KDO2-lipid IVA <=> Stearoyl-KDO2-lipid IVA + Acyl-carrier protein (R12193, EC 2.3.1.-). Catalysed by Kdo2-lipid IVA lauroyltransferase/acyltransferase: htrB.
  Acyl-[acyl-carrier protein] <=> Acyl phosphate. Acyl-[acyl-carrier protein] + Orthophosphate <=> Acyl phosphate + Acyl-carrier protein (R12240, EC 2.3.1.274). Catalysed by phosphate acyltransferase: plsX (SJA_C1-32380).
  Daidzin <=> Daidzein. Daidzin + H2O <=> Daidzein + beta-D-Glucose (R13051, EC 3.2.1.21). Catalysed by beta-glucosidase: bglX, SJA_C2-02260, SJA_C2-02500.
  Acyl-[acyl-carrier protein] + Malonyl-[acyl-carrier protein] <=> 3-Oxoacyl-[acyl-carrier protein] + CO2 + Acyl-carrier protein (R02768, EC 2.3.1.179). Catalysed by 3-oxoacyl-[acyl-carrier-protein] synthase II: fabF.
  1,3,4,6-Tetrachloro-1,4-cyclohexadiene + H2O <=> 2,4,5-Trichloro-2,5-cyclohexadiene-1-ol + Hydrochloric acid (R05369, EC 3.8.1.5). Catalysed by haloalkane dehalogenase: linB.
  2,4,5-Trichloro-2,5-cyclohexadiene-1-ol + H2O <=> 2,5-Dichloro-2,5-cyclohexadiene-1,4-diol + Hydrochloric acid (R05370, EC 3.8.1.5). Catalysed by haloalkane dehalogenase: linB.
  Lindane <=> gamma-Pentachlorocyclohexene + Hydrochloric acid (R05386, EC 4.5.1.-). Catalysed by gamma-hexachlorocyclohexane dehydrochlorinase: linA (SJA_C1-18560).
  gamma-Pentachlorocyclohexene <=> 1,3,4,6-Tetrachloro-1,4-cyclohexadiene + Hydrochloric acid (R05387, EC 4.5.1.-). Catalysed by gamma-hexachlorocyclohexane dehydrochlorinase: linA.

## Other genes on the map
  ccoN (SJA_C2-00670): cb-type cytochrome c oxidase subunit I [K00404; EC 7.1.1.9]
  ccoO (SJA_C2-00680): cb-type cytochrome c oxidase subunit II [K00405]
  ccoP (SJA_C2-00700): cb-type cytochrome c oxidase subunit III [K00406]
  ccoQ (SJA_C2-00690): Cbb3-type cytochrome oxidase subunit 3 [K00407]
  rip1 (SJA_C1-30530): ubiquinol-cytochrome c reductase iron-sulfur subunit [K00411; EC 7.1.1.8]
  cytB (SJA_C1-30520): ubiquinol-cytochrome c reductase cytochrome b subunit [K00412]
  cyt1 (SJA_C1-30510): ubiquinol-cytochrome c reductase cytochrome c1 subunit [K00413]
  atpB (SJA_C1-22640): F0F1-type ATP synthase subunit a [K02108]
  SJA_C1-22610: F0F1-type ATP synthase subunit b [K02109]
  SJA_C1-22620: F0F1-type ATP synthase subunit b' [K02109]
  SJA_C1-22630: F0F1-type ATP synthase subunit c [K02110]
  atpA (SJA_C1-26820): F-type H+-transporting ATPase alpha chain [K02111; EC 7.1.2.2, 7.2.2.1]
  atpD (SJA_C1-26850): F-type H+-transporting ATPase beta chain [K02112; EC 7.1.2.2, 7.2.2.1]
  atpH (SJA_C1-26810): F-type H+-transporting ATPase oligomycin sensitivity conferral protein [K02113]
  atpC (SJA_C1-26860): H+-transporting two-sector ATPase delta/epsilon subunit [K02114]
  atpG (SJA_C1-26840): F-type H+-transporting ATPase gamma chain [K02115]
  cox11 (SJA_C1-06730): cytochrome c oxidase subunit XI assembly protein [K02258]
  coxA (SJA_C1-06700): cytochrome c oxidase subunit I [K02274; EC 7.1.1.9]
  SJA_C1-11400: cytochrome c oxidase subunit I [K02274; EC 7.1.1.9]
  coxB (SJA_C1-06690): cytochrome c oxidase subunit II [K02275; EC 7.1.1.9]
  coxB (SJA_C1-11410): cytochrome c oxidase subunit II [K02275; EC 7.1.1.9]
  cox3 (SJA_C1-06740): cytochrome c oxidase subunit III [K02276; EC 7.1.1.9]
  coxC (SJA_C1-11380): cytochrome c oxidase subunit III [K02276; EC 7.1.1.9]
  SJA_C1-11390: cytochrome c oxidase subunit III [K02276; EC 7.1.1.9]
  SJA_C1-11370: conserved hypothetical protein [K02277; EC 7.1.1.9]
  cyoC (SJA_C1-21000): cytochrome o ubiquinol oxidase subunit III [K02299]
  cyoD (SJA_C1-21010): cytochrome o ubiquinol oxidase operon protein cyoD [K02300]
  cbzT (SJA_C1-11940): putative ferredoxin [K02639]
  ftsI (SJA_C1-27990): cell division protein FtsI [K03587; EC 3.4.16.4]
  mtgA (SJA_C1-19430): monofunctional biosynthetic peptidoglycan transglycosylase [K03814; EC 2.4.99.28]
  vanB (SJA_P1-01380): vanillate monooxygenase oxidoreductase subunit [K03863]
  pbp (SJA_C1-00380): penicillin-binding protein [K05366; EC 2.4.99.28, 3.4.16.4]
  mrcA (SJA_C1-07680): penicillin binding protein 1A [K05366; EC 2.4.99.28, 3.4.16.4]
  pbp (SJA_C1-22810): penicillin-binding protein [K05366; EC 2.4.99.28, 3.4.16.4]
  mrdA (SJA_C1-17960): penicillin binding protein 2 [K05515; EC 3.4.16.4]
  dacA (SJA_C1-16590): D-alanyl-D-alanine carboxypeptidase [K07258; EC 3.4.16.4]
  SJA_C1-02350: cytochrome c2 [K08738]
  cyc (SJA_C1-11360): cytochrome c [K08738]
  cyc (SJA_C1-15940): cytochrome c [K08738]
  cyc (SJA_C1-28980): cytochrome c [K08738]
  SJA_C2-00910: cytochrome c2 [K08738]
  SJA_C2-01210: putative aminomethyltransferase [K15066; EC 2.1.1.341]

This pathway is Metabolic pathways - Sphingobium indicum UT26S.
KEGG pathway sjp01100

## Modules complete in this genome
  Valine/isoleucine biosynthesis, pyruvate => valine / 2-oxobutanoate => isoleucine (M00019)
  Serine biosynthesis, glycerate-3P => serine (M00020)
  Cysteine biosynthesis, serine => cysteine (M00021)
  Shikimate pathway, phosphoenolpyruvate + erythrose-4P => chorismate (M00022)
  Tryptophan biosynthesis, chorismate => tryptophan (M00023)
  Phenylalanine biosynthesis, chorismate => phenylpyruvate => phenylalanine (M00024)
  Histidine biosynthesis, PRPP => histidine (M00026)
  Ornithine biosynthesis, glutamate => ornithine (M00028)
  De novo purine biosynthesis, PRPP + glutamine => IMP (M00048)
  Adenine ribonucleotide biosynthesis, IMP => ADP,ATP (M00049)
  Guanine ribonucleotide biosynthesis, IMP => GDP,GTP (M00050)
  Pyrimidine ribonucleotide biosynthesis, UMP => UDP/UTP,CDP/CTP (M00052)
  Cytochrome c oxidase, cbb3-type (M00156)
  Deoxyribonucleotide biosynthesis, ADP/GDP/CDP/UDP => dATP/dGTP/dCTP/dUTP (M00053)
  Tyrosine biosynthesis, chorismate => arogenate => tyrosine (M00040)
  beta-Oxidation, acyl-CoA synthesis (M00086)
  Glucuronate degradation, glucuronate => pyruvate + glyceraldehyde-3P (M00061)
  Tyrosine degradation, tyrosine => homogentisate (M00044)
  NADH:quinone oxidoreductase, prokaryotes (M00144)
  Succinate dehydrogenase, prokaryotes (M00149)
  Citrate cycle, first carbon oxidation, oxaloacetate => 2-oxoglutarate (M00010)
  Citrate cycle, second carbon oxidation, 2-oxoglutarate => oxaloacetate (M00011)
  Glyoxylate cycle (M00012)
  Glycolysis, core module involving three-carbon compounds (M00002)
  Gluconeogenesis, oxaloacetate => fructose-6P (M00003)
  PRPP biosynthesis, ribose-5P => PRPP (M00005)
  NAD biosynthesis, aspartate => quinolinate => NAD (M00115)
  Glutathione biosynthesis, glutamate => glutathione (M00118)
  Pentose phosphate pathway, non-oxidative phase, fructose-6P => ribose-5P (M00007)
  Entner-Doudoroff pathway, glucose-6P => glyceraldehyde-3P + pyruvate (M00008)
  Citrate cycle (TCA cycle, Krebs cycle) (M00009)
  Proline biosynthesis, glutamate => proline (M00015)
  Lysine biosynthesis, succinyl-DAP pathway, aspartate => lysine (M00016)
  Threonine biosynthesis, aspartate => homoserine => threonine (M00018)
  Coenzyme A biosynthesis, pantothenate => CoA (M00120)
  Cobalamin biosynthesis, cobyrinate a,c-diamide => cobalamin (M00122)
  Biotin biosynthesis, pimeloyl-ACP/CoA => biotin (M00123)
  Lycopene biosynthesis, geranylgeranyl-PP => lycopene (M00097)
  Propanoyl-CoA metabolism, propanoyl-CoA => succinyl-CoA (M00741)
  Cytochrome bc1 complex respiratory unit (M00151)
  Cytochrome c oxidase, prokaryotes (M00155)
  Benzene degradation, benzene => catechol (M00548)
  UDP-Glc biosynthesis, Glc => UDP-Glc (M00549)
  Glycine cleavage system (M00621)
  Cytochrome o ubiquinol oxidase (M00417)
  Assimilatory nitrate reduction, nitrate => ammonia (M00531)
  Catechol ortho-cleavage, catechol => 3-oxoadipate (M00568)
  Isoleucine biosynthesis, threonine => 2-oxobutanoate => isoleucine (M00570)
  Catechol meta-cleavage, catechol => acetyl-CoA / 4-methylcatechol => propanoyl-CoA (M00569)
  F-type ATPase, prokaryotes and chloroplasts (M00157)
  Leucine biosynthesis, 2-oxoisovalerate => 2-oxoisocaproate (M00432)
  Fatty acid biosynthesis, initiation (M00082)
  Fatty acid biosynthesis, elongation (M00083)
  CAM (Crassulacean acid metabolism), dark (M00168)
  Pyruvate oxidation, pyruvate => acetyl-CoA (M00307)
  beta-Oxidation (M00087)
  Phosphatidylcholine (PC) biosynthesis, PE => PC (M00091)
  Phosphatidylethanolamine (PE) biosynthesis, PA => PS => PE (M00093)
  CAM (Crassulacean acid metabolism), light (M00169)
  Arginine biosynthesis, ornithine => arginine (M00844)
  Glycogen biosynthesis, glucose-1P => glycogen/starch (M00854)
  Lipoic acid biosynthesis, plants and bacteria, octanoyl-ACP => dihydrolipoyl-E2/H (M00881)
  Molybdenum cofactor biosynthesis, GTP => molybdenum cofactor (M00880)
  Pyrimidine deoxyribonucleotide biosynthesis, UDP => dTTP (M00938)
  Proline degradation, proline => glutamate (M00970)
  Cobalamin biosynthesis, aerobic, uroporphyrinogen III => precorrin 2 => cobyrinate a,c-diamide (M00925)
  UDP-GlcNAc biosynthesis, prokaryotes, Fru-6P => UDP-GlcNAc (M00909)
  Adenine ribonucleotide degradation, AMP => Urate (M00958)
  UDP-MurNAc biosynthesis, Fru-6P => UDP-MurNAc (M00995)
  UDP-GlcA/GalA biosynthesis, UDP-Glc => UDP-GlcA => UDP-GalA (M00999)
  GDP-D-Rha4N biosynthesis, Fru-6P => GDP-D-Rha4N (M01006)
  UDP-ManNAcA biosynthesis, UDP-GlcNAc => UDP-ManNAcA (M01014)
  UDP-Galf biosynthesis, UDP-Glc => UDP-Galf (M01004)
  Zeaxanthin biosynthesis, lycopene => beta-carotene => zeaxanthin (M01045)
  GDP-Man biosynthesis, Fru-6P => GDP-Man (M01000)
  GDP-6-deoxy-Tal biosynthesis, GDP-Man => GDP-6-deoxy-Tal (M01019)
